Path2Models BMID000000141264: Tetracycline biosynthesis
Organism: Acetobacter pasteurianus IFO 3283-12
1 reaction and 5 genes.
The model assigns no subsystems; reactions are grouped by the KEGG pathway of their KEGG reaction, so a group may be only a fragment of its pathway. Arrows are two-way because the pipeline did not curate directions.

1. Acetyl-CoA:carbon-dioxide ligase (ADP-forming) (MNXR358_i), EC 6.4.1.2
   H(+) + malonyl-CoA(5-) + ADP + phosphate <-> acetyl-CoA(4-) + ATP + bicarbonate  (intracellular)
   Genes: APA12_07900 or APA12_20730 or APA12_25200 or APA12_25210 or APA12_26080

Genes: APA12_07900, APA12_20730, APA12_25200, APA12_25210, APA12_26080